Cyanoamino acid metabolism in Nitrobacter winogradskyi (strain Nb-255 / ATCC 25391)
Subsystem of Path2Models BMID000000141943, a genome-scale metabolic model of Nitrobacter winogradskyi (strain Nb-255 / ATCC 25391). It holds 3 reactions and 4 genes.
The model assigns no subsystems; reactions are grouped by the KEGG pathway of their KEGG reaction, so a group may be only a fragment of its pathway. Arrows are two-way because the pipeline did not curate directions.

1. 5,10-Methylenetetrahydrofolate:glycine hydroxymethyltransferase, EC 2.1.2.1
   (6R)-5,10-methylenetetrahydrofolate + H2O + glycine <-> L-serine + (6S)-5,6,7,8-tetrahydrofolate  (intracellular)
   Genes: Nwi_1727 or Nwi_1286 or MetaCyc_GJEG_1758_MONOMER

2. (5-Glutamyl)-peptide:amino-acid 5-glutamyltransferase, EC 2.3.2.2
   H2O + gamma-Glutamyl-beta-cyanoalanine <-> H(+) + 3-cyano-L-alaninate + L-glutamate  (intracellular)
   Genes: Nwi_0161

3. gamma-Glutamyl-beta-aminopropiononitrile amidohydrolase, EC 2.3.2.2
   H2O + gamma-glutamyl-beta-aminopropiononitrile <-> β-aminopropionitrile + L-glutamate  (intracellular)
   Genes: Nwi_0161